AGORA2 Helicobacter pylori CPY6271: Glycine, serine, alanine, and threonine metabolism
Organism: Helicobacter pylori CPY6271
14 reactions and 14 genes.
Reactions are grouped by the subsystem they have in other AGORA2 strains.

reaction | equation | compartment | EC | gene rule | PMID
O3-acetyl-L-serine:pyrazole 1-(2-amino-2-carboxyethyl)transferase | O-Acetyl-L-serine + Pyrazole <=> Acetate + beta-Pyrazol-1-ylalanine + H+ | cytoplasm | - | WP_000858142.1 | -
aspartate kinase, irreversible | L-aspartate + ATP => 4-Phospho-L-aspartate + ADP | cytoplasm | - | 992020.3.1054.peg | -
aspartate-semialdehyde dehydrogenase | L-Aspartate 4-semialdehyde + NADP+ + phosphate <=> 4-Phospho-L-aspartate + H+ + NADPH | cytoplasm | 1.2.1.11 | 992020.3.1016_2.peg | -
choline dehydrogenase | Choline + NAD+ => betaine aldehyde + H+ + NADH | cytoplasm | 1.1.1.-, 1.1.1.1 | AYS67_RS03965 | -
homoserine dehydrogenase (NADH) | L-homoserine + NAD+ <=> L-Aspartate 4-semialdehyde + H+ + NADH | cytoplasm | 1.1.1.3 | 992020.3.351.peg | -
homoserine dehydrogenase (NADPH) | L-homoserine + NADP+ <=> L-Aspartate 4-semialdehyde + H+ + NADPH | cytoplasm | 1.1.1.3 | 992020.3.351.peg | -
homoserine kinase | ATP + L-homoserine => ADP + H+ + O-phosphonato-L-homoserine(2-) | cytoplasm | 2.7.1.39 | 992020.3.489_6.peg | -
Threonine Synthase | H2O + O-phosphonato-L-homoserine(2-) => phosphate + L-threonine | cytoplasm | 4.2.3.1 | 992020.3.815.peg | -
O-carbamoyl-L-serine ammonia-lyase (decarboxylating; pyruvate-forming) | H2O + H+ + O-Carbamoyl-L-serine <=> CO2 + 2 Ammonium + Pyruvate | cytoplasm | - | WP_000146050.1 | -
3-Phospho-D-glycerateNAD+ 2-oxidoreductase | 3-Phospho-D-glycerate + NAD+ <=> 3-phosphonatooxypyruvate(3-) + H+ + NADH | cytoplasm | 1.1.1.95 | 992020.3.813.peg or 992020.3.885.peg | -
Phosphoserine Transaminase | 3-phosphonatooxypyruvate(3-) + L-glutamate => 2-Oxoglutarate + O-Phospho-L-serine | cytoplasm | 2.6.1.52 | 992020.3.263_2.peg | -
Phosphoserine Phosphatase (L-Serine) | H2O + O-Phospho-L-serine => phosphate + L-serine | cytoplasm | 3.1.3.3 | 992020.3.182_4.peg | -
L-Serine hydro-lyase (adding homocysteine) | Hydrogen sulfide + L-serine => L-cysteine + H2O | cytoplasm | - | AYS67_RS03905 | -
Glycine Hydroxymethyltransferase, Reversible | L-serine + 5,6,7,8-Tetrahydrofolate <=> Glycine + H2O + 5,10-Methylenetetrahydrofolate | cytoplasm | 2.1.2.1 | 992020.3.712.peg | -

Genes: WP_000858142.1, 992020.3.1016_2.peg, 992020.3.1054.peg, AYS67_RS03965, AYS67_RS03905, 992020.3.712.peg, 992020.3.351.peg, 992020.3.489_6.peg, WP_000146050.1, 992020.3.813.peg, 992020.3.885.peg, 992020.3.263_2.peg, 992020.3.182_4.peg, 992020.3.815.peg